One subsystem of Saccharomyces cerevisiae S288c (NBISweden/workshop_omics_integration), a genome-scale metabolic model of Saccharomyces cerevisiae S288C: 18 reactions and 21 genes.

reaction | equation | compartment | EC | gene rule | PMID
Acetyl CoA synthetase | Acetate + ATP + CoA → Acetyl-CoA + AMP + Diphosphate | peroxisome/glyoxysome | 6.2.1.1 | ACS1 | -
Alcohol dehydrogenase  reverse rxn  acetaldehyde   ethanol   mitochondrial | Acetaldehyde + H+ + NADH → Ethanol + NAD+ | mitochondria | 1.1.1.1, 1.1.1.71 | ADH3 | -
Aldehyde dehydrogenase  acetylaldehyde  NAD   mitochondrial | Acetaldehyde + H2O + NAD+ → Acetate + 2 H+ + NADH | mitochondria | 1.2.1.3, 1.2.1.5 | ALD4 | -
Acetyl CoA synthetase | Acetate + ATP + CoA → Acetyl-CoA + AMP + Diphosphate | mitochondria | 6.2.1.1 | ACS1 | -
Acetyl CoA hydrolase  mitochondrial  irreversible | Acetyl-CoA + H2O → Acetate + CoA + H+ | mitochondria | 3.1.2.1 | ACH1 | -
Homocitrate synthase | Acetyl-CoA + 2-Oxoglutarate + H2O → CoA + H+ + 2 Hydroxybutane 1 2 4 tricarboxylate | mitochondria | - | - | -
Aldehyde dehydrogenase  acetylaldehyde  NADP   mitochondrial | Acetaldehyde + H2O + NADP+ → Acetate + 2 H+ + NADPH | mitochondria | 1.2.1.-, 1.2.1.4, 1.2.1.5 | ALD5 or ALD4 | -
D lactate dehydrogenase  mitochondrial | 2 Ferricytochrome c C42H52FeN8O6S2 + D-Lactate → 2 Ferrocytochrome c C42H53FeN8O6S2 + Pyruvate | mitochondria | - | (CYC1 and DLD2) or (CYC7 and DLD2) | -
Formaldehyde dehydrogenase | Formaldehyde + Reduced glutathione + NAD+ ⇌ S-Formylglutathione + H+ + NADH | cytosol | 1.1.1.284, 1.2.1.1 | SFA1 | -
Homocitrate synthase | Acetyl-CoA + 2-Oxoglutarate + H2O → CoA + H+ + 2 Hydroxybutane 1 2 4 tricarboxylate | nucleus | - | LYS21 or LYS20 | -
L Lactate dehydrogenase  cytosolicmitochondrial | 2 Ferricytochrome c C42H52FeN8O6S2 [mitochondria] + L-Lactate [cytosol] → 2 Ferrocytochrome c C42H53FeN8O6S2 [mitochondria] + Pyruvate [cytosol] | several | - | (CYB2 and CYC7) or (CYB2 and CYC1) | -
Pyruvate decarboxylase | H+ + Pyruvate → Acetaldehyde + CO2 | cytosol | 4.1.1.1 | PDC5 or PDC6 or PDC1 | -
Alcohol dehydrogenase  reverse rxn  acetaldehyde   ethanol | Acetaldehyde + H+ + NADH → Ethanol + NAD+ | cytosol | 1.1.1.1, 1.1.1.71 | ADH4 or ADH1 or ADH5 | -
Alcohol dehydrogenase (ethanol) | Ethanol + NAD+ → Acetaldehyde + H+ + NADH | cytosol | 1.1.1.1, 1.1.1.71 | ADH2 | -
Alcohol dehydrogenase (ethanol) | Ethanol + NAD+ ⇌ Acetaldehyde + H+ + NADH | cytosol | 1.1.1.1, 1.1.1.71 | SFA1 | -
Aldehyde dehydrogenase (acetaldehyde, NADP) | Acetaldehyde + H2O + NADP+ → Acetate + 2 H+ + NADPH | cytosol | 1.2.1.-, 1.2.1.4, 1.2.1.5 | ALD6 | -
Acetyl-CoA synthetase | Acetate + ATP + CoA → Acetyl-CoA + AMP + Diphosphate | cytosol | 6.2.1.1 | ACS2 | -
Pyruvate decarboxylase  acetoin forming | Acetaldehyde + H+ + Pyruvate → R Acetoin + CO2 | cytosol | - | PDC6 or PDC1 or PDC5 | -

Subsystem: Pyruvate Metabolism